A KEGG organism pathway
Organism: Erythrobacter sp. JK5 (Prokaryotes > Bacteria > Alphaproteobacteria > Erythrobacter)
Derived from the reference map by orthology, which does not show that the pathway is active here.

Reaction sequence 1:
(1) Acetyl-CoA + Oxaloacetate <=> Citrate. Citrate + CoA <=> Acetyl-CoA + H2O + Oxaloacetate (R00351, EC 2.3.3.1). Catalysed by citrate synthase: KDC96_04470.
(2) Citrate <=> cis-Aconitate. Citrate <=> cis-Aconitate + H2O (R01325, EC 4.2.1.3). Catalysed by aconitate hydratase A / 2-methylisocitrate dehydratase: acnA (KDC96_15680).
(3) cis-Aconitate <=> Isocitrate. Isocitrate <=> cis-Aconitate + H2O (R01900, EC 4.2.1.3). Catalysed by aconitate hydratase A / 2-methylisocitrate dehydratase: acnA.
(4) Isocitrate => Glyoxylate. Isocitrate <=> Succinate + Glyoxylate (R00479, EC 4.1.3.1). Catalysed by isocitrate/methylisocitrate lyase: KDC96_05725.
(5) Acetyl-CoA + Glyoxylate <=> (S)-Malate. (S)-Malate + CoA <=> Acetyl-CoA + H2O + Glyoxylate (R00472, EC 2.3.3.9). Catalysed by malate synthase: KDC96_02100.
(6) (S)-Malate <=> Oxaloacetate. (S)-Malate + NAD+ <=> Oxaloacetate + NADH + H+ (R00342, EC 1.1.1.37). Catalysed by malate dehydrogenase: mdh (KDC96_03120).

Reaction sequence 2:
(1) Propanoyl-CoA => (S)-Methylmalonyl-CoA. ATP + Propanoyl-CoA + HCO3- <=> ADP + Orthophosphate + (S)-Methylmalonyl-CoA (R01859, EC 6.4.1.3). Catalysed by propionyl-CoA carboxylase alpha subunit: KDC96_06125.
(2) (S)-Methylmalonyl-CoA => (R)-Methylmalonyl-CoA. (R)-Methylmalonyl-CoA <=> (S)-Methylmalonyl-CoA (R02765, EC 5.1.99.1). Catalysed by methylmalonyl-CoA/ethylmalonyl-CoA epimerase: mce (KDC96_06160).
(3) (R)-Methylmalonyl-CoA <=> Succinyl-CoA (R00833, EC 5.4.99.2). Catalysed by methylmalonyl-CoA mutase: scpA (KDC96_06150).

Further reactions:
* Acetyl-CoA => Acetoacetyl-CoA. 2 Acetyl-CoA <=> CoA + Acetoacetyl-CoA (R00238, EC 2.3.1.9). Catalysed by acetyl-CoA C-acetyltransferase: KDC96_04315, KDC96_10250, KDC96_10255, KDC96_11965.
* Acetoacetyl-CoA => (R)-3-Hydroxybutanoyl-CoA. (R)-3-Hydroxybutanoyl-CoA + NADP+ <=> Acetoacetyl-CoA + NADPH + H+ (R01977, EC 1.1.1.36). Catalysed by acetoacetyl-CoA reductase: phbB (KDC96_12140).
* (2S)-Ethylmalonyl-CoA <=> (2R)-Ethylmalonyl-CoA (R09979, EC 5.1.99.1). Catalysed by methylmalonyl-CoA/ethylmalonyl-CoA epimerase: mce.
* (2S)-Methylsuccinyl-CoA => 2-Methylfumaryl-CoA. (2S)-Methylsuccinyl-CoA + Electron-transferring flavoprotein <=> 2-Methylfumaryl-CoA + Reduced electron-transferring flavoprotein (R09293, EC 1.3.8.12). Catalysed by (2S)-methylsuccinyl-CoA dehydrogenase: KDC96_06370.
* 2-Phosphoglycolate => Glycolate. 2-Phosphoglycolate + H2O <=> Glycolate + Orthophosphate (R01334, EC 3.1.3.18). Catalysed by phosphoglycolate phosphatase: KDC96_02210, KDC96_09290.
* Glycine => L-Serine. 5,10-Methylenetetrahydrofolate + Glycine + H2O <=> Tetrahydrofolate + L-Serine (R00945, EC 2.1.2.1). Catalysed by glycine hydroxymethyltransferase: KDC96_05390.
* Hydroxypyruvate => D-Glycerate. D-Glycerate + NAD+ <=> Hydroxypyruvate + NADH + H+ (R01388, EC 1.1.1.26). Catalysed by glyoxylate reductase: KDC96_04300.
* Glycine => Ammonia. Glycine + Tetrahydrofolate + NAD+ <=> 5,10-Methylenetetrahydrofolate + Ammonia + CO2 + NADH + H+ (R01221, EC 1.4.1.27). Catalysed by glycine cleavage system P protein (glycine dehydrogenase) subunit 1: gcvPA (KDC96_16205); glycine cleavage system P protein (glycine dehydrogenase) subunit 2: gcvPB (KDC96_16210); dihydrolipoyl dehydrogenase: lpdA (KDC96_03090); glycine cleavage system T protein (aminomethyltransferase): gcvT (KDC96_16195); glycine cleavage system H protein: gcvH (KDC96_16200).
* Glycolate <=> Glyoxylate. Glycolate + NAD+ <=> Glyoxylate + NADH + H+ (R00717, EC 1.1.1.26). Catalysed by glyoxylate reductase: KDC96_04300.
* L-Glutamate => L-Glutamine. ATP + L-Glutamate + Ammonia <=> ADP + Orthophosphate + L-Glutamine (R00253, EC 6.3.1.2). Catalysed by glutamine synthetase: glnA (KDC96_08970).
* Acetate => Acetyl-CoA. ATP + Acetate + CoA <=> AMP + Diphosphate + Acetyl-CoA (R00235, EC 6.2.1.1). Catalysed by acetyl-CoA synthetase: acs (KDC96_00820).
* 4-Hydroxy-2-oxoglutarate <=> Pyruvate + Glyoxylate (R00470, EC 4.1.3.42). Catalysed by 2-dehydro-3-deoxyphosphogluconate aldolase / (4S)-4-hydroxy-2-oxoglutarate aldolase: eda (KDC96_00835).
* N-Formylderivatives => Formate. 10-Formyltetrahydrofolate + H2O <=> Formate + Tetrahydrofolate (R00944, EC 3.5.1.10). Catalysed by formyltetrahydrofolate deformylase: purU (KDC96_14730).
* N-Formylderivatives => Formate. L-Formylkynurenine + H2O <=> Formate + L-Kynurenine (R01959, EC 3.5.1.9). Catalysed by arylformamidase: kynB (KDC96_14330).

Name of this pathway: Glyoxylate and dicarboxylate metabolism - Erythrobacter sp. JK5
KEGG pathway eryt00630
Class: Metabolism > Carbohydrate metabolism

Modules complete in this genome:
* Glyoxylate cycle (M00012)
* Glycine cleavage system (M00621)
